AGORA2 Escherichia coli KTE18: Arginine and proline metabolism
Organism: Escherichia coli KTE18
45 reactions and 73 genes.

reaction | equation | compartment | EC | gene rule | PMID
1P4H2CBXLAH: 1-Pyrroline-4-hydroxy-2-carboxylate aminohydrolase (decyclizing) | 1-Pyrroline-4-hydroxy-2-carboxylate + Water + proton <=> 2,5-Dioxopentanoate + Ammonium | cytosol | 3.5.4.22 | WE3_RS18150 | -
5DOAN: 5-deoxyadenosine nuclosidase | 5-Deoxyadenosine + Water => 5-deoxyribose + Adenine | cytosol | - | - | -
ACONMT: Trans-aconitate methyltransferase | trans-Aconitate + S-Adenosyl-L-methionine => E-3-carboxy-2-pentenedioate 6-methyl ester + S-Adenosyl-L-homocysteine | cytosol | 2.1.1.144 | WE3_RS12965 or WP_001524715.1 | -
MBPAOMT: S-Adenosyl-L-methionine:[myelin-basic-protein]-arginine N-omega methyltransferase | S-Adenosyl-L-methionine + [Myeline basic protein] L-arginine <=> S-Adenosyl-L-homocysteine + proton + [Myeline basic protein] N(omega)-methyl-L-arginine | cytosol | - | WP_001523647.1 | -
ACOTA: acetylornithine transaminase | N(2)-acetyl-L-ornithine + 2-Oxoglutarate <=> 2-acetamido-5-oxopentanoate + L-glutamate | cytosol | 2.6.1.11 | 1169337.3.4654_7.peg | -
GLU5K: glutamate 5-kinase | ATP + L-glutamate => ADP + L-Glutamate 5-phosphate | cytosol | 2.7.2.11 | 1169337.3.806.peg | -
G5SDr: Glutamate-5-semialdehyde dehydrogenase, reversible | L-Glutamate 5-phosphate + proton + Nicotinamide adenine dinucleotide phosphate - reduced <=> L-Glutamate 5-semialdehyde + Nicotinamide adenine dinucleotide phosphate + hydrogenphosphate | cytosol | 1.2.1.41 | 1169337.3.807.peg | -
ORNTAC: ornithine transacetylase | N(2)-acetyl-L-ornithine + L-glutamate <=> N-acetyl-L-glutamate(2-) + Ornithine | cytosol | 2.3.1.35 | 1169337.3.4653_17.peg | -
ACGK: acetylglutamate kinase | N-acetyl-L-glutamate(2-) + ATP => N-acetyl-L-gamma-glutamyl phosphate(3-) + ADP | cytosol | 2.7.2.8 | (WE3_RS00530 or WP_001385602.1) or (WP_001385602.1 or WE3_RS00530) | -
ARGAMDTR: L-Arginine:glycine amidinotransferase | 4-Aminobutanoate + L-arginine <=> 4-Guanidinobutanoate + Ornithine | cytosol | - | WE3_RS16360 or WE3_RS20610 or WE3_RS08215 or WE3_RS00590 | -
4GBTAH: 4-Guanidinobutanoate amidinohydrolase | 4-Guanidinobutanoate + Water <=> 4-Aminobutanoate + Urea | cytosol | - | WE3_RS18410 or WP_001295811.1 | -
ADMDC: Adenosylmethionine Decarboxylase | S-Adenosyl-L-methionine + proton => S-Adenosylmethioninamine + Carbon dioxide | cytosol | 4.1.1.50 | WE3_RS20030 | -
ALPHNH: allophanate hydrolase | Allophanate + Water + 3 proton => 2 Carbon dioxide + 2 Ammonium | cytosol | 3.5.1.54 | WP_001524302.1 or (WE3_RS16870 and WE3_RS16865) | -
AMID: amidase | 4-Guanidinobutanamide + Water => 4-Guanidinobutanoate + Ammonium | cytosol | 3.5.1.4 | WE3_RS19065 | -
AMID2: amidase | Water + 2-Phenylacetamide => Ammonium + phenylacetate | cytosol | 3.5.1.4 | WE3_RS19065 | -
AMID4: amidase | Acetamide + Water => Acetate + Ammonium | cytosol | 3.5.1.4 | WE3_RS19065 | -
AMID5: amidase | Acrylamide + Water => acrylate + Ammonium | cytosol | 3.5.1.4 | WE3_RS19065 | -
ARGDA: Arginine deiminase | L-arginine + Water => L-citrulline + Ammonium | cytosol | 3.5.3.6 | (WE3_RS21340 or WP_001314369.1) or (WE3_RS21340 or WP_001314369.1) | -
ARGDC: arginine decarboxylase | L-arginine + proton => agmatinium(2+) + Carbon dioxide | cytosol | 4.1.1.19 | WE3_RS22060 or WE3_RS05990 or (WP_001523719.1 or WP_001295380.1) | -
AGMT: agmatinase | agmatinium(2+) + Water => Putrescine + Urea | cytosol | 3.5.3.11 | WE3_RS06000 or WP_000105562.1 | -
PSCNABT: Spermidine:putrescine 4-aminobutyltransferase | Putrescine + Spermidine <=> trimethylenediaminium + Homospermidine | cytosol | - | WP_000197203.1 or WE3_RS00635 | -
PTRCABT: Putrescine:putrescine 4-aminobutyltransferase (ammonia-forming) | 2 Putrescine <=> Homospermidine + Ammonium | cytosol | - | WP_000197203.1 or WE3_RS00635 | -
PTRCTA: Putrescine Transaminase | 2-Oxoglutarate + Putrescine => 4-Aminobutanal + L-glutamate | cytosol | 2.6.1.29 | WE3_RS05130 or WP_001297164.1 | -
ARGR: Arginine racemase | L-arginine <=> D-arginine | cytosol | - | WE3_RS01115 or WE3_RS08970 | -
AST: Arginine succinyltransferase | L-arginine + Succinyl-CoA => Coenzyme A + proton + N2-Succinyl-L-arginine | cytosol | 2.3.1.109 | WE3_RS12060 or WP_001524783.1 | -
SADH: Succinylarginine dihydrolase | 2 Water + 2 proton + N2-Succinyl-L-arginine => Carbon dioxide + 2 Ammonium + N2-Succinyl-L-ornithine | cytosol | 2.6.1.69 | (WE3_RS12070 or WP_001524782.1) or (WP_001314369.1 or WE3_RS21340) | -
SOTA: Succinylornithine transaminase | 2-Oxoglutarate + N2-Succinyl-L-ornithine => L-glutamate + N2-Succinyl-L-glutamate 5-semialdehyde | cytosol | 2.6.1.81 | WE3_RS12055 | -
SGSAD: Succinylglutamic semialdehyde dehydrogenase | Water + Nicotinamide adenine dinucleotide + N2-Succinyl-L-glutamate 5-semialdehyde => 2 proton + Nicotinamide adenine dinucleotide - reduced + N2-Succinyl-L-glutamate | cytosol | 1.2.1.71 | WE3_RS12065 | -
SGDS: Succinylglutamate desuccinylase | Water + N2-Succinyl-L-glutamate => L-glutamate + Succinate | cytosol | 3.5.1.96 | (WE3_RS12075 or WP_001524781.1) or (WE3_RS12075 or WP_001524781.1) | -
CBMKr: Carbamate kinase | ATP + Carbon dioxide + Ammonium <=> ADP + Carbamoyl phosphate + 2 proton | cytosol | 2.7.2.2 | WE3_RS01245 or WE3_RS21345 or WE3_RS18465 or WP_000037984.1 or WP_000855408.1 or WP_000428627.1 or WP_000240546.1 or WP_000661637.1 or WE3_RS17625 | -
ACOCT: N-acetylornithine carbamoyltransferase | N(2)-acetyl-L-ornithine + Carbamoyl phosphate => N-Acetyl-L-citrulline + hydrogenphosphate | cytosol | 2.1.3.9 | WE3_RS06010 or WE3_RS08210 or WP_000087313.1 or WE3_RS01270 or WP_000098615.1 or WP_001525964.1 | -
CRTNIH: Creatinine iminohydrolase | creatinine + Water + proton <=> N-Methylhydantoin + Ammonium | cytosol | - | WP_001176294.1 or WE3_RS13810 | -
EHGLAT: L-Erythro-4-Hydroxyglutamate:2-Oxoglutarate Aminotransferase | 2-Oxoglutarate + erythro-4-hydroxy-L-glutamate(1-) => 4-hydroxy-2-oxoglutarate(2-) + L-glutamate | cytosol | 2.6.1.1 | WE3_RS15650 or WP_000462693.1 | -
DDPGA: 2-dehydro-3-deoxy-phosphogluconate aldolase | 4-hydroxy-2-oxoglutarate(2-) <=> glyoxylate + Pyruvate | cytosol | 4.1.2.14 | (WE3_RS11585 and WE3_RS11585) or WE3_RS11585 | -
GGGABADr: gamma-glutamyl-gamma aminobutyric acid dehydrogenase | gamma-glutamyl-gamma-butyraldehyde + Water + Nicotinamide adenine dinucleotide phosphate <=> gamma-glutamyl-gamma aminobutyric acid + 2 proton + Nicotinamide adenine dinucleotide phosphate - reduced | cytosol | 1.2.1.- | WE3_RS03445 or WP_000799949.1 or WP_001289165.1 | -
GGGABARr: Gamma-glutamyl-gamma aminobutyric acid dehydrogenase, NAD | gamma-glutamyl-gamma-butyraldehyde + Water + Nicotinamide adenine dinucleotide <=> gamma-glutamyl-gamma aminobutyric acid + 2 proton + Nicotinamide adenine dinucleotide - reduced | cytosol | 1.2.1.- | WP_000799949.1 or WP_001289165.1 or WE3_RS03445 | -
MTAN: methylthioadenosine nucleosidase | 5-Methylthioadenosine + Water => 5-Methylthio-D-ribose + Adenine | cytosol | 3.2.2.16 | WE3_RS19810 and WE3_RS19810 | -
P5CRyr: L-ProlineNADP+ 5-oxidoreductase | Nicotinamide adenine dinucleotide phosphate + L-proline <=> 1-Pyrroline-5-carboxylate + 2 proton + Nicotinamide adenine dinucleotide phosphate - reduced | cytosol | 1.5.1.2 | WP_001524147.1 or WE3_RS18280 | -
PRO1x: L-ProlineNAD+ 5-Oxidoreductase | Nicotinamide adenine dinucleotide + L-proline => 1-Pyrroline-5-carboxylate + 2 proton + Nicotinamide adenine dinucleotide - reduced | cytosol | 1.5.1.2, 1.5.99.8 | WP_001524147.1 or WE3_RS18280 | -
PROD2: Proline Dehydrogenase | Flavin adenine dinucleotide oxidized + L-proline => 1-Pyrroline-5-carboxylate + Flavin adenine dinucleotide reduced + proton | cytosol | 1.5.-.-, 1.5.99.8 | WE3_RS15300 | -
PROD3: Proline dehydrogenase (trans-4-Hydroxy-L-proline) | trans-4-hydroxy-L-proline + Flavin adenine dinucleotide oxidized <=> L-1-Pyrroline-3-hydroxy-5-carboxylate + Flavin adenine dinucleotide reduced + proton | cytosol | 1.5.99.8 | WE3_RS15300 | -
GSPMDA: Glutathionylspermidine amidase | Glutathionylspermidine + Water => Reduced glutathione + Spermidine | cytosol | 3.5.1.78 | WE3_RS05605 | -
GSPMDS: Glutathionylspermidine synthetase | ATP + Reduced glutathione + Spermidine => ADP + Glutathionylspermidine + proton + hydrogenphosphate | cytosol | 6.3.1.8 | WE3_RS05605 | -
SPMDAT1: Spermidine acetyltransferase | Acetyl-CoA + Spermidine => N(1)-acetylspermidinium(2+) + Coenzyme A + proton | cytosol | 2.3.1.57 | WP_001138584.1 or WE3_RS12835 | -
SPMDAT2: Spermidine acetyltransferase (N8) | Acetyl-CoA + Spermidine => Coenzyme A + proton + N(8)-acetylspermidinium(2+) | cytosol | 2.3.1.57, 2.6.1.29 | WE3_RS12835 or WP_001138584.1 | -